EMBL GEMs Brevibacillus brevis NBRC 100599 NBRC 100599 47: Valine, leucine, and isoleucine metabolism
Organism: Brevibacillus brevis NBRC 100599 NBRC 100599 47
19 reactions and 16 genes.
The model file names no subsystems; reactions are grouped by the subsystem or pathway that their identifiers have in BiGG, VMH, KEGG or MetaCyc, so a group may be only a fragment of its pathway.

1. 3-hydroxyisobutyryl-CoA hydrolase, EC 3.1.2.4
   H2O + (S)-3-Hydroxyisobutyryl-CoA → CoA + H+ + 3-Hydroxy-2-methylpropanoate  (cytosol)

2. Acetolactate synthase, EC 2.2.1.6
   H+ + 2 Pyruvate → (S)-2-Acetolactate + CO2  (cytosol)
   Genes: WP_012685344.1 and WP_041749317.1

3. Ketol-acid reductoisomerase (2,3-dihydroxy-3-methylbutanoate), EC 1.1.1.86
   (R)-2,3-Dihydroxy-3-methylbutanoate + NADP+ ⇌ (S)-2-Acetolactate + H+ + NADPH  (cytosol)
   Genes: WP_012685345.1

4. Acyl CoA dehydrogenase  isobutyryl CoA, EC 1.3.99.2
   O2 + 2 Isobutyryl-CoA → 2 H2O + 2 2-Methylprop-2-enoyl-CoA  (cytosol)
   Genes: WP_012685783.1 or WP_015893129.1

5. Dihydroxy-acid dehydratase (2,3-dihydroxy-3-methylbutanoate), EC 4.2.1.9
   (R)-2,3-Dihydroxy-3-methylbutanoate → 3-Methyl-2-oxobutanoate + H2O  (cytosol)
   Genes: EL268_RS18780 or WP_015892520.1

6. 2-isopropylmalate synthase, EC 2.3.3.13
   3-Methyl-2-oxobutanoate + Acetyl-CoA + H2O → 3-Carboxy-3-hydroxy-4-methylpentanoate + CoA + H+  (cytosol)
   Genes: WP_012684746.1 or WP_012685346.1 or WP_015892622.1

7. 2-isopropylmalate hydratase, EC 4.2.1.33
   2-Isopropylmaleate + H2O ⇌ 3-Carboxy-3-hydroxy-4-methylpentanoate  (cytosol)
   Genes: WP_012686214.1 and WP_012686215.1

8. Valine dehydrogenase, EC 1.4.1.23, 1.4.1.9
   H2O + NAD+ + L-Valine ⇌ 3-Methyl-2-oxobutanoate + H+ + NADH + Ammonium  (cytosol)
   Genes: WP_012686061.1

9. Valine transaminase, EC 2.6.1.6
   2-Oxoglutarate + L-Valine ⇌ 3-Methyl-2-oxobutanoate + L-Glutamate  (cytosol)
   Genes: WP_012685307.1

10. Isoleucine transaminase, EC 2.6.1.42
   2-Oxoglutarate + L-Isoleucine ⇌ (S)-3-Methyl-2-oxopentanoate + L-Glutamate  (cytosol)
   Genes: WP_012685307.1

11. Leucine transaminase, EC 2.6.1.67
   2-Oxoglutarate + L-Leucine ⇌ 4-Methyl-2-oxopentanoate + L-Glutamate  (cytosol)
   Genes: WP_012685307.1

12. L leucine dehydrogenase, EC 1.4.1.9
   H2O + L-Leucine + NAD+ ⇌ 4-Methyl-2-oxopentanoate + H+ + NADH + Ammonium  (cytosol)
   Genes: WP_012686061.1

13. 3-isopropylmalate dehydrogenase, EC 1.1.1.85
   3-Carboxy-2-hydroxy-4-methylpentanoate + NAD+ → 3-Carboxy-4-methyl-2-oxopentanoate + H+ + NADH  (cytosol)
   Genes: WP_012685347.1

14. 2-Oxo-4-methyl-3-carboxypentanoate decarboxylation, EC 1.1.1.85
   3-Carboxy-4-methyl-2-oxopentanoate + H+ → 4-Methyl-2-oxopentanoate + CO2  (cytosol)
   Genes: none (spontaneous)

15. 3-isopropylmalate dehydratase, EC 4.2.1.33
   3-Carboxy-2-hydroxy-4-methylpentanoate ⇌ 2-Isopropylmaleate + H2O  (cytosol)
   Genes: WP_012686214.1 and WP_012686215.1

16. L-threonine deaminase, EC 4.3.1.19
   L-Threonine → 2-Oxobutanoate + Ammonium  (cytosol)
   Genes: WP_012684725.1

17. 2-aceto-2-hydroxybutanoate synthase, EC 2.2.1.6
   2-Oxobutanoate + H+ + Pyruvate → (S)-2-Aceto-2-hydroxybutanoate + CO2  (cytosol)
   Genes: WP_012685344.1 and WP_041749317.1

18. Ketol-acid reductoisomerase (2-Acetolactate), EC 1.1.1.86
   (S)-2-Aceto-2-hydroxybutanoate + H+ + NADPH ⇌ (R)-2,3-Dihydroxy-3-methylpentanoate + NADP+  (cytosol)
   Genes: WP_012685345.1

19. Dihydroxy-acid dehydratase (2,3-dihydroxy-3-methylpentanoate), EC 4.2.1.9
   (R)-2,3-Dihydroxy-3-methylpentanoate → (S)-3-Methyl-2-oxopentanoate + H2O  (cytosol)
   Genes: EL268_RS18780 or WP_015892520.1